Glycine, serine and threonine metabolism in Corynebacterium striatum
Subsystem of 43770.575 (emmamglass/Bacterial_Pathogens_GENRE_Database), a genome-scale metabolic model of Corynebacterium striatum. It holds 24 reactions and 30 genes.
The model file names no subsystems; reactions are grouped by the subsystem or pathway that their identifiers have in BiGG, VMH, KEGG or MetaCyc, so a group may be only a fragment of its pathway.
The model names genes by KEGG entries, such as cstr:CBE89_08305. These are probably homologs, not this organism's own genes.

- ATP + L-Homoserine → O-Phospho-L-homoserine + ADP + H+ in the cytosol. ATP:L-homoserine O-phosphotransferase (EC 2.7.1.39), encoded by cstr:CBE89_08305.
- H2O + O-Phospho-L-homoserine → Phosphate + L-Threonine in the cytosol. O-Phospho-L-homoserine phospho-lyase (adding water) (EC 4.2.3.1, 4.2.99.2), encoded by cstr:CBE89_04785.
- L-Threonine → NH3 + 2-Oxobutyrate in the cytosol. L-serine dehydratase (EC 4.3.1.19), encoded by cstr:CBE89_05225.
- L-Threonine ⇌ Glycine + Acetaldehyde in the cytosol. Threonine Aldolase (EC 4.1.2.5), encoded by cfc:CFLV_02615.
- Lipoylprotein + Glycine + H+ ⇌ S-Aminomethyldihydrolipoylprotein + CO2 in the cytosol. Glycine-Cleavage Complex (Lipoylprotein), Mitochondrial (EC 1.4.4.2), encoded by cstr:CBE89_04895.
- Tetrahydrofolate + S-Aminomethyldihydrolipoylprotein ⇌ NH3 + 5-10-Methylenetetrahydrofolate + Dihydrolipolprotein in the cytosol. S-Aminomethyldihydrolipoylprotein:(6S)-Tetrahydrofolate Aminomethyltransferase (Ammonia-Forming) (EC 2.1.2.10), encoded by cstr:CBE89_04890 or msd:MYSTI_06963.
- L-Serine + Tetrahydrofolate ⇌ H2O + Glycine + 5-10-Methylenetetrahydrofolate in the cytosol. 5,10-Methylenetetrahydrofolate:glycine hydroxymethyltransferase (EC 2.1.2.1), encoded by cstr:CBE89_08955.
- L-Allothreonine ⇌ Glycine + Acetaldehyde in the cytosol. Rxn0-5234.M.Chlamyexp.L-Allo-Threonine (EC 4.1.2.48, 4.1.2.49, 4.1.2.5), encoded by cfc:CFLV_02615.
- Dihydrolipolprotein + NAD ⇌ NADH + H+ + Lipoylprotein in the cytosol. dihydrolipoylprotein:NAD+ oxidoreductase (EC 1.8.1.4), encoded by cthm:CFE_2278 or cstr:CBE89_12460 or lil:LA_2115 or dod:DCS32_12455 or fpf:DCC35_00095.
- Choline + A ⇌ Betaine aldehyde + AH2 in the cytosol. Choline:(acceptor) 1-oxidoreductase (EC 1.1.99.1), encoded by cstr:CBE89_00450.
- Betaine aldehyde + H2O + NAD ⇌ BET + NADH + 2 H+ in the cytosol. Betaine-Aldehyde Dehydrogenase (EC 1.2.1.8), encoded by cstr:CBE89_00460.
- H2O + NADP + Betaine aldehyde ⇌ NADPH + 2 H+ + BET in the cytosol. P-Cumic Alcohol:Nadp+ Oxidoreductase (EC 1.2.1.8), encoded by cstr:CBE89_00460.
- NAD + L-Homoserine ⇌ L-Aspartate4-semialdehyde + NADH + H+ in the cytosol. Homoserine Dehydrogenase (EC 1.1.1.3), encoded by cstr:CBE89_08310.
- NADP + L-Homoserine ⇌ NADPH + H+ + L-Aspartate4-semialdehyde in the cytosol. Homoserine Dehydrogenase (EC 1.1.1.3), encoded by cstr:CBE89_08310.
- 4-Phospho-L-aspartate + NADPH + H+ ⇌ NADP + Phosphate + L-Aspartate4-semialdehyde in the cytosol. Aspartate-Semialdehyde Dehydrogenase (EC 1.2.1.11), encoded by kci:CKCE_0405 or cstr:CBE89_12840.
- Creatine + H2O → Urea + Sarcosine in the cytosol. Creatine amidinohydrolase (EC 3.5.3.3), encoded by cfn:CFAL_02435 or mamo:A6B35_32655.
- phosphoserine + 2-Oxoglutarate ⇌ 3-Phosphonooxypyruvate + L-Glutamate in the cytosol. 3Php Transaminase (EC 2.6.1.52), encoded by cstr:CBE89_09610.
- NAD + 3-Phosphoglycerate ⇌ NADH + H+ + 3-Phosphonooxypyruvate in the cytosol. Phosphoglycerate Dehydrogenase (EC 1.1.1.95), encoded by cstr:CBE89_07855.
- NAD + Glycerate ⇌ Hydroxypyruvate + NADH + H+ in the cytosol. D-Glycerate Dehydrogenase (EC 1.1.1.26, 1.1.1.29, 1.1.1.81), encoded by kro:BVG79_p1000110.
- Ectoine + H2O ⇌ (2S)-2-acetamido-4-aminobutanoate in the cytosol. R09800 (EC 3.5.4.44), encoded by mamo:A6B35_24255.
- ATP + L-Aspartate ⇌ ADP + 4-Phospho-L-aspartate in the cytosol. Aspartate Kinase (EC 2.7.2.4), encoded by cstr:CBE89_12845.
- H2O + phosphoserine → Phosphate + L-Serine in the cytosol. L-O-Phosphoserine phosphohydrolase (EC 3.1.3.3), encoded by cstr:CBE89_03360.
- L-Serine + Indoleglycerol phosphate ⇌ H2O + L-Tryptophan + Glyceraldehyde3-phosphate in the cytosol. Tryptophan Synthase (EC 4.2.1.20), encoded by cstr:CBE89_01265 or cstr:CBE89_01260.
- L-Serine → NH3 + Pyruvate in the cytosol. L-Serine Ammonia-Lyase (EC 4.2.1.13, 4.3.1.17, 4.3.1.19), encoded by cstr:CBE89_06565 or csp:WM42_2486 or cstr:CBE89_05225.